Fatty acid synthesis in Cronobacter sakazakii ES713
Subsystem of AGORA2 Cronobacter sakazakii ES713, a genome-scale metabolic model of Cronobacter sakazakii ES713, version 2.01. It holds 124 reactions and 19 genes.

- 2-methylpropionyl-ACP,isobutyryl-ACP + H+ + Malonyl-[acyl-carrier protein] -> 4-methyl-3-oxo-pentanoyl-ACP + acyl carrier protein + CO2 in the cytosol. 2-methylpropionyl-ACPmalonyl-[acyl-carrier-protein] C-acyltransferase (decarboxylating) (EC 2.3.1.41), encoded by GS3_RS16910 and GS3_RS16890.
- 4-methyl-3-oxo-pentanoyl-ACP + H+ + NADPH <-> 4-methyl-3-hydroxy-pentanoyl-ACP + NADP+ in the cytosol. 4-methyl-3-oxo-pentanoyl-ACPNADP+ oxidoreductase (EC 1.1.1.100), encoded by GS3_RS21090 or GS3_RS21085 or GS3_RS18420 or GS3_RS20080 or GS3_RS16900 or GS3_RS03000.
- acyl carrier protein + ATP + laurate -> AMP + Dodecanoyl-ACP (n-C12:0ACP) + Diphosphate in the cytosol. acyl-[acyl-carrier-protein] synthetase  (n-C12:0) (EC 6.2.1.20), no gene assigned.
- Dodecanoyl-ACP (n-C12:0ACP) + H+ + Malonyl-[acyl-carrier protein] -> 3-Oxotetradecanoyl-[acyl-carrier protein] + acyl carrier protein + CO2 in the cytosol. 3-oxoacyl-[acyl-carrier-protein] synthase (n-C14:0) (EC 2.3.1.41), encoded by (GS3_RS16890 and GS3_RS16910) or GS3_RS02285.
- 3-Oxotetradecanoyl-[acyl-carrier protein] + H+ + NADPH <-> (R)-3-Hydroxytetradecanoyl-[acyl-carrier protein] + NADP+ in the cytosol. 3-oxoacyl-[acyl-carrier-protein] reductase (n-C14:0) (EC 1.1.1.100), encoded by GS3_RS03000 or GS3_RS16900 or GS3_RS21085 or GS3_RS18420 or GS3_RS20080 or GS3_RS21090.
- 3-methylbutanoyl-ACP,isovaleryl-ACP + H+ + Malonyl-[acyl-carrier protein] -> 5-methyl-3-oxo-hexanoyl-ACP + acyl carrier protein + CO2 in the cytosol. 3-methylbutanoyl-ACPmalonyl-[acyl-carrier-protein] C-acyltransferase (decarboxylating) (EC 2.3.1.41), encoded by GS3_RS16910 and GS3_RS16890.
- 5-methyl-3-oxo-hexanoyl-ACP + H+ + NADPH <-> 5-methyl-3-hydroxy-hexanoyl-ACP + NADP+ in the cytosol. 5-methyl-3-oxo-hexanoyl-ACPNADP+ oxidoreductase (EC 1.1.1.100), encoded by GS3_RS16900 or GS3_RS03000 or GS3_RS21085 or GS3_RS20080 or GS3_RS18420 or GS3_RS21090.
- 5-methyl-3-hydroxy-hexanoyl-ACP -> 5-methyl-trans-hex-2-enoyl-ACP + H2O in the cytosol. 5-methyl-3-hydroxy-hexanoyl-ACP hydro-lyase (EC 4.2.1.59), no gene assigned.
- 5-methyl-trans-hex-2-enoyl-ACP + H+ + NADH -> 5-methyl-hexanoyl-ACP + NAD+ in the cytosol. 5-methyl-trans-hex-2-enoyl-ACPNAD+ oxidoreductase (A-specific) (EC 1.3.1.9), encoded by GS3_RS19775.
- 5-methyl-hexanoyl-ACP + H+ + Malonyl-[acyl-carrier protein] -> 7-methyl-3-oxo-octanoyl-ACP + acyl carrier protein + CO2 in the cytosol. 5-methyl-hexanoyl-ACPmalonyl-[acyl-carrier-protein] C-acyltransferase (decarboxylating) (EC 2.3.1.41), encoded by GS3_RS16910 and GS3_RS16890.
- 7-methyl-3-oxo-octanoyl-ACP + H+ + NADPH <-> 7-methyl-3-hydroxy-octanoyl-ACP + NADP+ in the cytosol. 7-methyl-3-oxo-octanoyl-ACPNADP+ oxidoreductase (EC 1.1.1.100), encoded by GS3_RS21090 or GS3_RS21085 or GS3_RS18420 or GS3_RS20080 or GS3_RS03000 or GS3_RS16900.
- 7-methyl-3-hydroxy-octanoyl-ACP -> 7-methyl-trans-oct-2-enoyl-ACP + H2O in the cytosol. 7-methyl-3-hydroxy-octanoyl-ACP hydro-lyase (EC 4.2.1.59), no gene assigned.
- 7-methyl-trans-oct-2-enoyl-ACP + H+ + NADH -> 7-methyl-octanoyl-ACP + NAD+ in the cytosol. 7-methyl-trans-oct-2-enoyl-ACPNAD+ oxidoreductase (A-specific) (EC 1.3.1.9), encoded by GS3_RS19775.
- 7-methyl-octanoyl-ACP + H+ + Malonyl-[acyl-carrier protein] -> 9-methyl-3-oxo-decanoyl-ACP + acyl carrier protein + CO2 in the cytosol. 7-methyl-octanoyl-ACPmalonyl-[acyl-carrier-protein] C-acyltransferase (decarboxylating) (EC 2.3.1.41), encoded by GS3_RS16890 and GS3_RS16910.
- 9-methyl-3-oxo-decanoyl-ACP + H+ + NADPH <-> 9-methyl-3-hydroxy-decanoyl-ACP + NADP+ in the cytosol. 9-methyl-3-oxo-decanoyl-ACPNADP+ oxidoreductase (EC 1.1.1.100), encoded by GS3_RS16900 or GS3_RS03000 or GS3_RS21090 or GS3_RS21085 or GS3_RS18420 or GS3_RS20080.
- 9-methyl-3-hydroxy-decanoyl-ACP -> 9-methyl-trans-dec-2-enoyl-ACP + H2O in the cytosol. 9-methyl-3-hydroxy-decanoyl-ACP hydro-lyase (EC 4.2.1.59), no gene assigned.
- 9-methyl-trans-dec-2-enoyl-ACP + H+ + NADH -> 9-methyl-decanoyl-ACP + NAD+ in the cytosol. 9-methyl-trans-dec-2-enoyl-ACPNAD+ oxidoreductase (A-specific) (EC 1.3.1.9), encoded by GS3_RS19775.
- 9-methyl-decanoyl-ACP + H+ + Malonyl-[acyl-carrier protein] -> 11-methyl-3-oxo-dodecanoyl-ACP + acyl carrier protein + CO2 in the cytosol. 9-methyl-decanoyl-ACPmalonyl-[acyl-carrier-protein] C-acyltransferase (decarboxylating) (EC 2.3.1.41), encoded by GS3_RS16910 and GS3_RS16890.
- 11-methyl-3-oxo-dodecanoyl-ACP + H+ + NADPH <-> 11-methyl-3-hydroxy-dodecanoyl-ACP + NADP+ in the cytosol. 11-methyl-3-oxo-dodecanoyl-ACPNADP+ oxidoreductase (EC 1.1.1.100), encoded by GS3_RS21085 or GS3_RS20080 or GS3_RS18420 or GS3_RS21090 or GS3_RS16900 or GS3_RS03000.
- 11-methyl-3-hydroxy-dodecanoyl-ACP -> 11-methyl-trans-dodec-2-enoyl-ACP + H2O in the cytosol. 11-methyl-3-hydroxy-dodecanoyl-ACP hydro-lyase (EC 4.2.1.59), no gene assigned.
- 11-methyl-trans-dodec-2-enoyl-ACP + H+ + NADH -> 11-methyl-dodecanoyl-ACP + NAD+ in the cytosol. 11-methyl-trans-dodec-2-enoyl-ACPNAD+ oxidoreductase (A-specific) (EC 1.3.1.9), encoded by GS3_RS19775.
- 11-methyl-dodecanoyl-ACP + H+ + Malonyl-[acyl-carrier protein] -> 13-methyl-3-oxo-tetra-decanoyl-ACP + acyl carrier protein + CO2 in the cytosol. 11-methyl-dodecanoyl-ACPmalonyl-[acyl-carrier-protein] C-acyltransferase (decarboxylating) (EC 2.3.1.41), encoded by GS3_RS16910 and GS3_RS16890.
- 13-methyl-3-oxo-tetra-decanoyl-ACP + H+ + NADPH <-> 13-methyl-3-hydroxy-tetra-decanoyl-ACP + NADP+ in the cytosol. 13-methyl-3-oxo-tetra-decanoyl-ACPNADP+ oxidoreductase (EC 1.1.1.100), encoded by GS3_RS03000 or GS3_RS16900 or GS3_RS20080 or GS3_RS18420 or GS3_RS21085 or GS3_RS21090.
- 13-methyl-3-hydroxy-tetra-decanoyl-ACP -> 13-methyl-trans-tetra-dec-2-enoyl-ACP + H2O in the cytosol. 13-methyl-3-hydroxy-tetra-decanoyl-ACP hydro-lyase (EC 4.2.1.59), no gene assigned.
- 13-methyl-trans-tetra-dec-2-enoyl-ACP + H+ + NADH -> 13-methyl-tetra-decanoyl-ACP + NAD+ in the cytosol. 13-methyl-trans-tetra-dec-2-enoyl-ACPNAD+ oxidoreductase (A-specific) (EC 1.3.1.9), encoded by GS3_RS19775.
- 13-methyl-tetra-decanoyl-ACP + H+ + Malonyl-[acyl-carrier protein] -> 15-methyl-3-oxo-hexa-decanoyl-ACP + acyl carrier protein + CO2 in the cytosol. 13-methyl-tetra-decanoyl-ACPmalonyl-[acyl-carrier-protein] C-acyltransferase (decarboxylating) (EC 2.3.1.41), encoded by GS3_RS16890 and GS3_RS16910.
- 15-methyl-3-oxo-hexa-decanoyl-ACP + H+ + NADPH <-> 15-methyl-3-hydroxy-hexa-decanoyl-ACP + NADP+ in the cytosol. 15-methyl-3-oxo-hexa-decanoyl-ACPNADP+ oxidoreductase (EC 1.1.1.100), encoded by GS3_RS16900 or GS3_RS03000 or GS3_RS21090 or GS3_RS20080 or GS3_RS18420 or GS3_RS21085.
- 15-methyl-3-hydroxy-hexa-decanoyl-ACP -> 15-methyl-trans-hexa-dec-2-enoyl-ACP + H2O in the cytosol. 15-methyl-3-hydroxy-hexa-decanoyl-ACP hydro-lyase (EC 4.2.1.59), no gene assigned.
- 15-methyl-trans-hexa-dec-2-enoyl-ACP + H+ + NADH -> 15-methyl-hexa-decanoyl-ACP + NAD+ in the cytosol. 15-methyl-trans-hexa-dec-2-enoyl-ACPNAD+ oxidoreductase (A-specific) (EC 1.3.1.9), encoded by GS3_RS19775.
- 2-methylbutanoyl-ACP,2-methylbutyryl-ACP + H+ + Malonyl-[acyl-carrier protein] -> 4-methyl-3-oxo-hexanoyl-ACP + acyl carrier protein + CO2 in the cytosol. 4-methyl-3-oxo-hexanoyl-ACPmalonyl-[acyl-carrier-protein] C-acyltransferase (decarboxylating) (EC 2.3.1.41), encoded by GS3_RS16910 and GS3_RS16890.
- 4-methyl-3-oxo-hexanoyl-ACP + H+ + NADPH <-> 4-methyl-3-hydroxy-hexanoyl-ACP + NADP+ in the cytosol. 4-methyl-3-oxo-hexanoyl-ACPNADP+ oxidoreductase (EC 1.1.1.100), encoded by GS3_RS03000 or GS3_RS16900 or GS3_RS21085 or GS3_RS20080 or GS3_RS18420 or GS3_RS21090.
- 4-methyl-3-hydroxy-hexanoyl-ACP -> 4-methyl-trans-hex-2-enoyl-ACP + H2O in the cytosol. 4-methyl-3-hydroxy-hexanoyl-ACP hydro-lyase (EC 4.2.1.59), no gene assigned.
- 4-methyl-trans-hex-2-enoyl-ACP + H+ + NADH -> 4-methyl-hexanoyl-ACP + NAD+ in the cytosol. 4-methyl-trans-hex-2-enoyl-ACPNAD+ oxidoreductase (A-specific) (EC 1.3.1.9), encoded by GS3_RS19775.
- 4-methyl-hexanoyl-ACP + H+ + Malonyl-[acyl-carrier protein] -> 6-methyl-3-oxo-octanoyl-ACP + acyl carrier protein + CO2 in the cytosol. 4-methyl-hexanoyl-ACPmalonyl-[acyl-carrier-protein] C-acyltransferase (decarboxylating) (EC 2.3.1.41), encoded by GS3_RS16910 and GS3_RS16890.
- 6-methyl-3-oxo-octanoyl-ACP + H+ + NADPH <-> 6-methyl-3-hydroxy-octanoyl-ACP + NADP+ in the cytosol. 6-methyl-3-oxo-octanoyl-ACPNADP+ oxidoreductase (EC 1.1.1.100), encoded by GS3_RS21090 or GS3_RS21085 or GS3_RS20080 or GS3_RS18420 or GS3_RS16900 or GS3_RS03000.
- 6-methyl-3-hydroxy-octanoyl-ACP -> 6-methyl-trans-oct-2-enoyl-ACP + H2O in the cytosol. 6-methyl-3-hydroxy-octanoyl-ACP hydro-lyase (EC 4.2.1.59), no gene assigned.
- 6-methyl-trans-oct-2-enoyl-ACP + H+ + NADH -> 6-methyl-octanoyl-ACP + NAD+ in the cytosol. 6-methyl-trans-oct-2-enoyl-ACPNAD+ oxidoreductase (A-specific) (EC 1.3.1.9), encoded by GS3_RS19775.
- 6-methyl-octanoyl-ACP + H+ + Malonyl-[acyl-carrier protein] -> 8-methyl-3-oxo-decanoyl-ACP + acyl carrier protein + CO2 in the cytosol. 6-methyl-octanoyl-ACPmalonyl-[acyl-carrier-protein] C-acyltransferase (decarboxylating) (EC 2.3.1.41), encoded by GS3_RS16910 and GS3_RS16890.
- 8-methyl-3-oxo-decanoyl-ACP + H+ + NADPH <-> 8-methyl-3-hydroxy-decanoyl-ACP + NADP+ in the cytosol. 8-methyl-3-oxo-decanoyl-ACPNADP+ oxidoreductase (EC 1.1.1.100), encoded by GS3_RS03000 or GS3_RS16900 or GS3_RS21090 or GS3_RS21085 or GS3_RS18420 or GS3_RS20080.
- 8-methyl-3-hydroxy-decanoyl-ACP -> 8-methyl-trans-dec-2-enoyl-ACP + H2O in the cytosol. 8-methyl-3-hydroxy-decanoyl-ACP hydro-lyase (EC 4.2.1.59), no gene assigned.
- 8-methyl-trans-dec-2-enoyl-ACP + H+ + NADH -> 8-methyl-decanoyl-ACP + NAD+ in the cytosol. 8-methyl-trans-dec-2-enoyl-ACPNAD+ oxidoreductase (A-specific) (EC 1.3.1.9), encoded by GS3_RS19775.
- 8-methyl-decanoyl-ACP + H+ + Malonyl-[acyl-carrier protein] -> 10-methyl-3-oxo-dodecanoyl-ACP + acyl carrier protein + CO2 in the cytosol. 8-methyl-decanoyl-ACPmalonyl-[acyl-carrier-protein] C-acyltransferase (decarboxylating) (EC 2.3.1.41), encoded by GS3_RS16910 and GS3_RS16890.
- 10-methyl-3-oxo-dodecanoyl-ACP + H+ + NADPH <-> 10-methyl-3-hydroxy-dodecanoyl-ACP + NADP+ in the cytosol. 10-methyl-3-oxo-dodecanoyl-ACPNADP+ oxidoreductase (EC 1.1.1.100), encoded by GS3_RS03000 or GS3_RS16900 or GS3_RS21090 or GS3_RS21085 or GS3_RS18420 or GS3_RS20080.
- 10-methyl-3-hydroxy-dodecanoyl-ACP -> 10-methyl-trans-dodec-2-enoyl-ACP + H2O in the cytosol. 10-methyl-3-hydroxy-dodecanoyl-ACP hydro-lyase (EC 4.2.1.59), no gene assigned.
- 10-methyl-trans-dodec-2-enoyl-ACP + H+ + NADH -> 10-methyl-dodecanoyl-ACP + NAD+ in the cytosol. 10-methyl-trans-dodec-2-enoyl-ACPNAD+ oxidoreductase (A-specific) (EC 1.3.1.9), encoded by GS3_RS19775.
- 10-methyl-dodecanoyl-ACP + H+ + Malonyl-[acyl-carrier protein] -> 12-methyl-3-oxo-tetra-decanoyl-ACP + acyl carrier protein + CO2 in the cytosol. 10-methyl-dodecanoyl-ACPmalonyl-[acyl-carrier-protein] C-acyltransferase (decarboxylating) (EC 2.3.1.41), encoded by GS3_RS16910 and GS3_RS16890.
- 12-methyl-3-oxo-tetra-decanoyl-ACP + H+ + NADPH <-> 12-methyl-3-hydroxy-tetra-decanoyl-ACP + NADP+ in the cytosol. 12-methyl-3-oxo-tetra-decanoyl-ACPNADP+ oxidoreductase (EC 1.1.1.100), encoded by GS3_RS16900 or GS3_RS03000 or GS3_RS21090 or GS3_RS18420 or GS3_RS20080 or GS3_RS21085.
- 12-methyl-3-hydroxy-tetra-decanoyl-ACP -> 12-methyl-trans-tetra-dec-2-enoyl-ACP + H2O in the cytosol. 12-methyl-3-hydroxy-tetra-decanoyl-ACP hydro-lyase (EC 4.2.1.59), no gene assigned.
- 12-methyl-trans-tetra-dec-2-enoyl-ACP + H+ + NADH -> 12-methyl-tetra-decanoyl-ACP + NAD+ in the cytosol. 12-methyl-trans-tetra-dec-2-enoyl-ACPNAD+ oxidoreductase (A-specific) (EC 1.3.1.9), encoded by GS3_RS19775.
- 12-methyl-tetra-decanoyl-ACP + H+ + Malonyl-[acyl-carrier protein] -> 14-methyl-3-oxo-hexa-decanoyl-ACP + acyl carrier protein + CO2 in the cytosol. 12-methyl-tetra-decanoyl-ACPmalonyl-[acyl-carrier-protein] C-acyltransferase (decarboxylating) (EC 2.3.1.41), encoded by GS3_RS16910 and GS3_RS16890.
- 14-methyl-3-oxo-hexa-decanoyl-ACP + H+ + NADPH <-> 14-methyl-3-hydroxy-hexa-decanoyl-ACP + NADP+ in the cytosol. 14-methyl-3-oxo-hexa-decanoyl-ACPNADP+ oxidoreductase (EC 1.1.1.100), encoded by GS3_RS16900 or GS3_RS03000 or GS3_RS18420 or GS3_RS20080 or GS3_RS21085 or GS3_RS21090.
- 14-methyl-3-hydroxy-hexa-decanoyl-ACP -> 14-methyl-trans-hexa-dec-2-enoyl-ACP + H2O in the cytosol. 14-methyl-3-hydroxy-hexa-decanoyl-ACP hydro-lyase (EC 4.2.1.59), no gene assigned.
- 14-methyl-trans-hexa-dec-2-enoyl-ACP + H+ + NADH -> 14-methyl-hexa-decanoyl-ACP + NAD+ in the cytosol. 14-methyl-trans-hexa-dec-2-enoyl-ACPNAD+ oxidoreductase (A-specific) (EC 1.3.1.9), encoded by GS3_RS19775.
- H+ + NADH + trans-Dec-2-enoyl-[acyl-carrier protein] -> Decanoyl-ACP (n-C10:0ACP) + NAD+ in the cytosol. enoyl-[acyl-carrier-protein] reductase (NADH) (n-C10:0) (EC 1.3.1.9), encoded by GS3_RS19775.
- Decanoyl-ACP (n-C10:0ACP) + H+ + Malonyl-[acyl-carrier protein] -> 3-Oxododecanoyl-[acyl-carrier protein] + acyl carrier protein + CO2 in the cytosol. 3-oxoacyl-[acyl-carrier-protein] synthase (n-C12:0) (EC 2.3.1.41), encoded by (GS3_RS16890 and GS3_RS16910) or GS3_RS02285.
- 3-Oxododecanoyl-[acyl-carrier protein] + H+ + NADPH <-> (R)-3-Hydroxydodecanoyl-[acyl-carrier protein] + NADP+ in the cytosol. 3-oxoacyl-[acyl-carrier-protein] reductase (n-C12:0) (EC 1.1.1.100), encoded by GS3_RS21090 or GS3_RS21085 or GS3_RS20080 or GS3_RS18420 or GS3_RS03000 or GS3_RS16900.
- 10-methyl-trans-undec-2-enoyl-ACP + H+ + NADH -> 10-methyl-undecanoyl-ACP + NAD+ in the cytosol. 10-methyl-trans-undec-2-enoyl-ACPNAD+ oxidoreductase (A-specific) (EC 1.3.1.9), encoded by GS3_RS19775.
- 10-methyl-undecanoyl-ACP + H+ + Malonyl-[acyl-carrier protein] -> 12-methyl-3-oxo-tridecanoyl-ACP + acyl carrier protein + CO2 in the cytosol. 10-methyl-undecanoyl-ACPmalonyl-[acyl-carrier-protein] C-acyltransferase (decarboxylating) (EC 2.3.1.41), encoded by GS3_RS16910 and GS3_RS16890.
- 12-methyl-3-oxo-tridecanoyl-ACP + H+ + NADPH <-> 12-methyl-3-hydroxy-tridecanoyl-ACP + NADP+ in the cytosol. 12-methyl-3-oxo-tridecanoyl-ACPNADP+ oxidoreductase (EC 1.1.1.100), encoded by GS3_RS21085 or GS3_RS20080 or GS3_RS18420 or GS3_RS21090 or GS3_RS03000 or GS3_RS16900.
- H+ + NADH + trans-Dodec-2-enoyl-[acyl-carrier protein] -> Dodecanoyl-ACP (n-C12:0ACP) + NAD+ in the cytosol. enoyl-[acyl-carrier-protein] reductase (NADH) (n-C12:0) (EC 1.3.1.9), encoded by GS3_RS19775.
- 12-methyl-trans-tridec-2-enoyl-ACP + H+ + NADH -> 12-methyl-tridecanoyl-ACP + NAD+ in the cytosol. 12-methyl-trans-tridec-2-enoyl-ACPNAD+ oxidoreductase (A-specific) (EC 1.3.1.9), encoded by GS3_RS19775.
- 12-methyl-tridecanoyl-ACP + H+ + Malonyl-[acyl-carrier protein] -> 14-methyl-3-oxo-pentadecanoyl-ACP + acyl carrier protein + CO2 in the cytosol. 12-methyl-tridecanoyl-ACPmalonyl-[acyl-carrier-protein] C-acyltransferase (decarboxylating) (EC 2.3.1.41), encoded by GS3_RS16910 and GS3_RS16890.
- 14-methyl-3-oxo-pentadecanoyl-ACP + H+ + NADPH <-> 14-methyl-3-hydroxy-pentadecanoyl-ACP + NADP+ in the cytosol. 14-methyl-3-oxo-pentadecanoyl-ACPNADP+ oxidoreductase (EC 1.1.1.100), encoded by GS3_RS20080 or GS3_RS18420 or GS3_RS21085 or GS3_RS21090 or GS3_RS03000 or GS3_RS16900.
- H+ + NADH + trans-Tetradec-2-enoyl-[acyl-carrier protein] -> Myristoyl-ACP (n-C14:0ACP) + NAD+ in the cytosol. enoyl-[acyl-carrier-protein] reductase (NADH) (n-C14:0) (EC 1.3.1.9), encoded by GS3_RS19775.
- H+ + Malonyl-[acyl-carrier protein] + Myristoyl-ACP (n-C14:0ACP) -> 3-Oxohexadecanoyl-[acyl-carrier protein] + acyl carrier protein + CO2 in the cytosol. 3-oxoacyl-[acyl-carrier-protein] synthase (n-C16:0) (EC 2.3.1.41), encoded by (GS3_RS16890 and GS3_RS16910) or GS3_RS02285.
- 3-Oxohexadecanoyl-[acyl-carrier protein] + H+ + NADPH <-> R-3-hydroxypalmitoyl-[acyl-carrier protein] + NADP+ in the cytosol. 3-oxoacyl-[acyl-carrier-protein] reductase (n-C16:0) (EC 1.1.1.100), encoded by GS3_RS16900 or GS3_RS03000 or GS3_RS21090 or GS3_RS20080 or GS3_RS18420 or GS3_RS21085.
- 14-methyl-trans-pentadec-2-enoyl-ACP + H+ + NADH -> 14-methyl-pentadecanoyl-ACP + NAD+ in the cytosol. 14-methyl-trans-pentadec-2-enoyl-ACPNAD+ oxidoreductase (A-specific) (EC 1.3.1.9), encoded by GS3_RS19775.
- H+ + NADH + trans-Hexadec-2-enoyl-[acyl-carrier protein] -> NAD+ + Palmitoyl-ACP (n-C16:0ACP) in the cytosol. enoyl-[acyl-carrier-protein] reductase (NADH) (n-C16:0) (EC 1.3.1.9), encoded by GS3_RS19775.
- H+ + Malonyl-[acyl-carrier protein] + Palmitoyl-ACP (n-C16:0ACP) -> 3-Oxooctadecanoyl-[acyl-carrier protein] + acyl carrier protein + CO2 in the cytosol. 3-oxoacyl-[acyl-carrier-protein] synthase (n-C18:0) (EC 2.3.1.41), encoded by GS3_RS16890 and GS3_RS16910.
- 3-Oxooctadecanoyl-[acyl-carrier protein] + H+ + NADPH <-> (R)-3-Hydroxyoctadecanoyl-[acyl-carrier protein] + NADP+ in the cytosol. 3-oxoacyl-[acyl-carrier-protein] reductase (n-C18:0) (EC 1.1.1.100), encoded by GS3_RS18420 or GS3_RS20080 or GS3_RS21085 or GS3_RS21090 or GS3_RS03000 or GS3_RS16900.
- H+ + NADH + trans-octadec-2-enoyl-[acyl-carrier protein] -> NAD+ + Octadecanoyl-ACP (n-C18:0ACP) in the cytosol. enoyl-[acyl-carrier-protein] reductase (NADH) (n-C18:0) (EC 1.3.1.9), encoded by GS3_RS19775.
- But-2-enoyl-[acyl-carrier protein] + H+ + NADH -> Butyryl-ACP (n-C4:0ACP) + NAD+ in the cytosol. enoyl-[acyl-carrier-protein] reductase (NADH) (n-C4:0) (EC 1.3.1.9), encoded by GS3_RS19775.
- Butyryl-ACP (n-C4:0ACP) + H+ + Malonyl-[acyl-carrier protein] -> 3-Oxohexanoyl-[acyl-carrier protein] + acyl carrier protein + CO2 in the cytosol. 3-oxoacyl-[acyl-carrier-protein] synthase (n-C6:0) (EC 2.3.1.41), encoded by (GS3_RS16910 and GS3_RS16890) or GS3_RS02285.
- 3-Oxohexanoyl-[acyl-carrier protein] + H+ + NADPH <-> (R)-3-Hydroxyhexanoyl-[acyl-carrier protein] + NADP+ in the cytosol. 3-oxoacyl-[acyl-carrier-protein] reductase (n-C6:0) (EC 1.1.1.100), encoded by GS3_RS03000 or GS3_RS16900 or GS3_RS21090 or GS3_RS21085 or GS3_RS18420 or GS3_RS20080.
- 4-methyl-trans-pent-2-enoyl-ACP + H+ + NADH -> 4-methyl-pentanoyl-ACP + NAD+ in the cytosol. 4-methyl-trans-pent-2-enoyl-ACPNAD+ oxidoreductase (A-specific) (EC 1.3.1.9), encoded by GS3_RS19775.
- 4-methyl-pentanoyl-ACP + H+ + Malonyl-[acyl-carrier protein] -> 6-methyl-3-oxo-heptanoyl-ACP + acyl carrier protein + CO2 in the cytosol. 4-methyl-pentanoyl-ACPmalonyl-[acyl-carrier-protein] C-acyltransferase (decarboxylating) (EC 2.3.1.41), encoded by GS3_RS16910 and GS3_RS16890.
- 6-methyl-3-oxo-heptanoyl-ACP + H+ + NADPH <-> 6-methyl-3-hydroxy-heptanoyl-ACP + NADP+ in the cytosol. 6-methyl-3-oxo-heptanoyl-ACPNADP+ oxidoreductase (EC 1.1.1.100), encoded by GS3_RS21090 or GS3_RS21085 or GS3_RS20080 or GS3_RS18420 or GS3_RS16900 or GS3_RS03000.
- H+ + NADH + trans-Hex-2-enoyl-[acyl-carrier protein] -> Hexanoyl-ACP (n-C6:0ACP) + NAD+ in the cytosol. enoyl-[acyl-carrier-protein] reductase (NADH) (n-C6:0) (EC 1.3.1.9), encoded by GS3_RS19775.
- H+ + Hexanoyl-ACP (n-C6:0ACP) + Malonyl-[acyl-carrier protein] -> 3-Oxooctanoyl-[acyl-carrier protein] + acyl carrier protein + CO2 in the cytosol. 3-oxoacyl-[acyl-carrier-protein] synthase (n-C8:0) (EC 2.3.1.41), encoded by (GS3_RS16890 and GS3_RS16910) or GS3_RS02285.
- 3-Oxooctanoyl-[acyl-carrier protein] + H+ + NADPH <-> (R)-3-Hydroxyoctanoyl-[acyl-carrier protein] + NADP+ in the cytosol. 3-oxoacyl-[acyl-carrier-protein] reductase (n-C8:0) (EC 1.1.1.100), encoded by GS3_RS03000 or GS3_RS16900 or GS3_RS20080 or GS3_RS18420 or GS3_RS21085 or GS3_RS21090.
- 6-methyl-trans-hept-2-enoyl-ACP + H+ + NADH -> 6-methyl-heptanoyl-ACP + NAD+ in the cytosol. 6-methyl-trans-hept-2-enoyl-ACPNAD+ oxidoreductase (A-specific) (EC 1.3.1.9), encoded by GS3_RS19775.
- 6-methyl-heptanoyl-ACP + H+ + Malonyl-[acyl-carrier protein] -> 8-methyl-3-oxo-nonanoyl-ACP + acyl carrier protein + CO2 in the cytosol. 6-methyl-heptanoyl-ACPmalonyl-[acyl-carrier-protein] C-acyltransferase (decarboxylating) (EC 2.3.1.41), encoded by GS3_RS16910 and GS3_RS16890.
- 8-methyl-3-oxo-nonanoyl-ACP + H+ + NADPH <-> 8-methyl-3-hydroxy-nonanoyl-ACP + NADP+ in the cytosol. 8-methyl-3-oxo-nonanoyl-ACPNADP+ oxidoreductase (EC 1.1.1.100), encoded by GS3_RS21085 or GS3_RS18420 or GS3_RS20080 or GS3_RS21090 or GS3_RS16900 or GS3_RS03000.
- H+ + NADH + trans-Oct-2-enoyl-[acyl-carrier protein] -> NAD+ + Octanoyl-ACP (n-C8:0ACP) in the cytosol. enoyl-[acyl-carrier-protein] reductase (NADH) (n-C8:0) (EC 1.3.1.9), encoded by GS3_RS19775.
- H+ + Malonyl-[acyl-carrier protein] + Octanoyl-ACP (n-C8:0ACP) -> 3-Oxodecanoyl-[acyl-carrier protein] + acyl carrier protein + CO2 in the cytosol. 3-oxoacyl-[acyl-carrier-protein] synthase (n-C10:0) (EC 2.3.1.41), encoded by (GS3_RS16890 and GS3_RS16910) or GS3_RS02285.
- 3-Oxodecanoyl-[acyl-carrier protein] + H+ + NADPH <-> (R)-3-Hydroxydecanoyl-[acyl-carrier protein] + NADP+ in the cytosol. 3-oxoacyl-[acyl-carrier-protein] reductase (n-C10:0) (EC 1.1.1.100), encoded by GS3_RS21085 or GS3_RS18420 or GS3_RS20080 or GS3_RS21090 or GS3_RS16900 or GS3_RS03000.
- 8-methyl-trans-non-2-enoyl-ACP + H+ + NADH -> 8-methyl-nonanoyl-ACP + NAD+ in the cytosol. 8-methyl-trans-non-2-enoyl-ACPNAD+ oxidoreductase (A-specific) (EC 1.3.1.9), encoded by GS3_RS19775.
- 8-methyl-nonanoyl-ACP + H+ + Malonyl-[acyl-carrier protein] -> 10-methyl-3-oxo-undecanoyl-ACP + acyl carrier protein + CO2 in the cytosol. 8-methyl-nonanoyl-ACPmalonyl-[acyl-carrier-protein] C-acyltransferase (decarboxylating) (EC 2.3.1.41), encoded by GS3_RS16910 and GS3_RS16890.
- 10-methyl-3-oxo-undecanoyl-ACP + H+ + NADPH <-> 10-methyl-3-hydroxy-undecanoyl-ACP + NADP+ in the cytosol. 10-methyl-3-oxo-undecanoyl-ACPNADP+ oxidoreductase (EC 1.1.1.100), encoded by GS3_RS16900 or GS3_RS03000 or GS3_RS21085 or GS3_RS18420 or GS3_RS20080 or GS3_RS21090.
- 2-Methylprop-2-enoyl-CoA + H2O -> (S)-3-Hydroxyisobutyryl-CoA in the cytosol. 3-hydroxyacyl-CoA dehydratase (3-hydroxyisobutyryl-CoA) (EC 4.2.1.17), encoded by GS3_RS02235.
- 2-methylcrotonoyl-CoA(4-) + H2O <-> (2S,3S)-3-hydroxy-2-methylbutanoyl-CoA(4-) in the cytosol. 2-Methylprop-2-enoyl-CoA (2-Methylbut-2-enoyl-CoA) (EC 4.2.1.17), encoded by GS3_RS02235.
- (2S,3S)-3-hydroxy-2-methylbutanoyl-CoA(4-) + NAD+ <-> 2-methylacetoacetyl-CoA(4-) + H+ + NADH in the cytosol. 3-hydroxyacyl-CoA dehydrogenase (2-Methylacetoacetyl-CoA) (EC 1.1.1.35), encoded by (unknown gene and (WP_071602609.1 or GS3_RS02235)) or (WP_071602609.1 or GS3_RS02235).
- ATP + CoA + tetradecanoate (n-C14:0) -> AMP + Diphosphate + Tetradecanoyl-CoA (n-C14:0CoA) in the cytosol. Fatty-Acid- Coenzyme A Ligase (Tetradecanoate) (EC 6.2.1.3), encoded by WP_071603470.1 or GS3_RS21070 or GS3_RS00120.
- ATP + CoA + Hexadecanoate (n-C16:0) -> AMP + Palmitoyl-CoA (n-C16:0CoA) + Diphosphate in the cytosol. C160 Fatty Acid Activation (EC 6.2.1.3), encoded by WP_071603470.1 or GS3_RS21070 or GS3_RS00120.
- ATP + CoA + Hexadecenoate (n-C16:1) <-> AMP + Hexadecenoyl-CoA (n-C16:1CoA) + Diphosphate in the cytosol. Fatty-Acid- Coenzyme A Ligase (Hexadecenoate), encoded by GS3_RS00120 or WP_071603470.1 or GS3_RS21070.
- ATP + CoA + octadecanoate (n-C18:0) -> AMP + Diphosphate + Stearoyl-CoA (n-C18:0CoA) in the cytosol. C180 Fatty Acid Activation (EC 6.2.1.3), encoded by GS3_RS21070 or WP_071603470.1 or GS3_RS00120.
- ATP + CoA + octadecenoate (n-C18:1) -> AMP + Octadecenoyl-CoA (n-C18:1CoA) + Diphosphate in the cytosol. C181 Fatty Acid Activation (EC 6.2.1.3), encoded by GS3_RS00120 or WP_071603470.1 or GS3_RS21070.
- ATP + CoA + Fatty acid (Anteiso-C15:0) <-> fa4coa,Anteiso-C15:0 CoA Anteisopentadecanoyl-CoA + AMP + Diphosphate in the cytosol. fatty-acid--CoA ligase (ANTEISO15) (EC 6.2.1.3), encoded by GS3_RS21070 or WP_071603470.1 or GS3_RS00120.
- ATP + CoA + Fatty acid (Anteiso-C17:0) <-> fa12coa,Anteiso-C17:0 CoA Anteisoheptadecanoyl-CoA + AMP + Diphosphate in the cytosol. fatty-acid--CoA ligase (ANTEISO17) (EC 6.2.1.3), encoded by WP_071603470.1 or GS3_RS21070 or GS3_RS00120.
- ATP + CoA + Fatty acid (Iso-C14:0) <-> AMP + fa1coa,Iso-C14:0 CoA Isotetradecanoyl-CoA + Diphosphate in the cytosol. fatty-acid--CoA ligase (ISO14) (EC 6.2.1.3), encoded by GS3_RS21070 or WP_071603470.1 or GS3_RS00120.
- ATP + CoA + Fatty acid (Iso-C15:0) <-> AMP + fa3coa,Iso-C15:0 CoA Isopentadecanoyl-CoA + Diphosphate in the cytosol. fatty-acid--CoA ligase (ISO15) (EC 6.2.1.3), encoded by GS3_RS21070 or WP_071603470.1 or GS3_RS00120.
- ATP + CoA + Fatty acid (iso-C16:0) <-> AMP + fa6coa,Iso-C16:0 CoA Isohexadecanoyl-CoA + Diphosphate in the cytosol. fatty-acid--CoA ligase (ISO16) (EC 6.2.1.3), encoded by GS3_RS00120 or WP_071603470.1 or GS3_RS21070.
- ATP + CoA + Fatty acid (Iso-C17:0) <-> AMP + fa11coa, Iso-C17:0 CoA Isoheptadecanoyl-CoA + Diphosphate in the cytosol. fatty-acid--CoA ligase (ISO17) (EC 6.2.1.3), encoded by WP_071603470.1 or GS3_RS21070 or GS3_RS00120.
- Acetoacetyl-CoA + H+ + NADH <-> (S)-3-hydroxybutanoyl-CoA(4-) + NAD+ in the cytosol. 3-hydroxyacyl-CoA dehydrogenase (acetoacetyl-CoA) (EC 1.1.1.35), encoded by (unknown gene and (WP_071602609.1 or GS3_RS02235)) or (GS3_RS02235 or WP_071602609.1).
- (S)-3-hydroxybutanoyl-CoA(4-) <-> crotonoyl-CoA(4-) + H2O in the cytosol. 3-hydroxyacyl-CoA dehydratase (3-hydroxybutanoyl-CoA) (EC 4.2.1.17), encoded by GS3_RS02235.
- 3-Oxohexanoyl-CoA + H+ + NADH <-> (S)-3-Hydroxyhexanoyl-CoA + NAD+ in the cytosol. 3-hydroxyacyl-CoA dehydrogenase (3-oxohexanoyl-CoA) (EC 1.1.1.35), encoded by (unknown gene and (GS3_RS02235 or WP_071602609.1)) or (WP_071602609.1 or GS3_RS02235).
- 3-Oxooctanoyl-CoA + H+ + NADH <-> (S)-3-Hydroxyoctanoyl-CoA + NAD+ in the cytosol. 3-hydroxyacyl-CoA dehydrogenase (3-oxooctanoyl-CoA) (EC 1.1.1.35), encoded by ((GS3_RS02235 or WP_071602609.1) and unknown gene) or (GS3_RS02235 or WP_071602609.1).
- (S)-3-Hydroxyoctanoyl-CoA <-> H2O + trans-Oct-2-enoyl-CoA in the cytosol. 3-hydroxyacyl-CoA dehydratase (3-hydroxyoctanoyl-CoA) (EC 4.2.1.17), encoded by GS3_RS02235.
- 3-Oxodecanoyl-CoA + H+ + NADH <-> (S)-3-Hydroxydecanoyl-CoA + NAD+ in the cytosol. 3-hydroxyacyl-CoA dehydrogenase (3-oxodecanoyl-CoA) (EC 1.1.1.35), encoded by (unknown gene and (GS3_RS02235 or WP_071602609.1)) or (WP_071602609.1 or GS3_RS02235).
- (S)-3-Hydroxydecanoyl-CoA <-> trans-Dec-2-enoyl-CoA + H2O in the cytosol. 3-hydroxyacyl-CoA dehydratase (3-hydroxydecanoyl-CoA) (EC 4.2.1.17), encoded by GS3_RS02235.
- 3-Oxododecanoyl-CoA + H+ + NADH <-> (S)-3-Hydroxydodecanoyl-CoA + NAD+ in the cytosol. 3-hydroxyacyl-CoA dehydrogenase (3-oxododecanoyl-CoA) (EC 1.1.1.35), encoded by ((GS3_RS02235 or WP_071602609.1) and unknown gene) or (GS3_RS02235 or WP_071602609.1).
- (S)-3-Hydroxydodecanoyl-CoA <-> trans-Dodec-2-enoyl-CoA + H2O in the cytosol. 3-hydroxyacyl-CoA dehydratase (3-hydroxydodecanoyl-CoA) (EC 4.2.1.17), encoded by GS3_RS02235.
- 3-Oxotetradecanoyl-CoA + H+ + NADH <-> (S)-3-Hydroxytetradecanoyl-CoA + NAD+ in the cytosol. 3-hydroxyacyl-CoA dehydrogenase (3-oxotetradecanoyl-CoA) (EC 1.1.1.35), encoded by (unknown gene and (WP_071602609.1 or GS3_RS02235)) or (GS3_RS02235 or WP_071602609.1).
- (S)-3-Hydroxytetradecanoyl-CoA <-> H2O + trans-Tetradec-2-enoyl-CoA in the cytosol. 3-hydroxyacyl-CoA dehydratase (3-hydroxytetradecanoyl-CoA) (EC 4.2.1.17), encoded by GS3_RS02235.
- 3-oxopalmitoyl-CoA(4-) + H+ + NADH <-> (S)-3-Hydroxyhexadecanoyl-CoA + NAD+ in the cytosol. 3-hydroxyacyl-CoA dehydrogenase (3-oxohexadecanoyl-CoA) (EC 1.1.1.35), encoded by (unknown gene and (WP_071602609.1 or GS3_RS02235)) or (GS3_RS02235 or WP_071602609.1).
- (S)-3-Hydroxyhexadecanoyl-CoA <-> H2O + trans-Hexadec-2-enoyl-CoA in the cytosol. 3-hydroxyacyl-CoA dehydratase (3-hydroxyhexadecanoyl-CoA) (EC 4.2.1.17), encoded by GS3_RS02235.
- (3S)-3-Hydroxyadipyl-CoA + NAD+ -> H+ + NADH + 3-Oxoadipyl-CoA in the cytosol. 3-hydroxyadipyl-CoA dehydrogenase (NADH) (EC 1.1.1.35), encoded by (unknown gene and (GS3_RS02235 or WP_071602609.1)) or (WP_071602609.1 or GS3_RS02235).
- Acetyl-ACP + H+ + Malonyl-[acyl-carrier protein] -> acyl carrier protein + Acetoacetyl-ACP + CO2 in the cytosol. beta-ketoacyl-ACP synthase (EC 2.3.1.41), encoded by (GS3_RS16890 and GS3_RS16910) or GS3_RS02285.
- Acetoacetyl-ACP + H+ + NADPH <-> (3R)-3-Hydroxyacyl-[acyl-carrier protein] + NADP+ in the cytosol. 3-oxoacyl-[acyl-carrier-protein] reductase (n-C4:0) (EC 1.1.1.100), encoded by GS3_RS16900 or GS3_RS03000 or GS3_RS20080 or GS3_RS18420 or GS3_RS21085 or GS3_RS21090.
- docosanoylcoa + H2O <-> CoA + Behenic acid + H+ in the cytosol. Palmitoyl Coenzyme A Hydrolase, encoded by GS3_RS02910 or WP_012561110.1 or GS3_RS11785 or WP_004387459.1.
- H2O + tetracosanoyl-CoA (n-C24:0CoA) <-> CoA + H+ + lignocerate in the cytosol. Palmitoyl Coenzyme A Hydrolase (EC 3.1.2.2), encoded by WP_004387459.1 or GS3_RS11785 or WP_012561110.1 or GS3_RS02910.
- H2O + nervonyl coenzyme A <-> CoA + H+ + nervonate in the cytosol. RE3237, encoded by WP_012561110.1 or WP_004387459.1 or GS3_RS11785 or GS3_RS02910.
- 11-cis-eicosenoyl-CoA + H2O <-> Eicosenoic acid + CoA + H+ in the cytosol. RE3238, encoded by GS3_RS02910 or WP_004387459.1 or GS3_RS11785 or WP_012561110.1.
- cis-13-docosenoyl-CoA + H2O <-> CoA + docosenoic acid (C22:1) + H+ in the cytosol. RE3239, encoded by GS3_RS02910 or GS3_RS11785 or WP_004387459.1 or WP_012561110.1.